211880.31 (emmamglass/PATHGENN): Lysine biosynthesis
Organism: Leptospira interrogans serovar Canicola
11 reactions and 14 genes.
The model file names no subsystems; reactions are grouped by the subsystem or pathway that their identifiers have in BiGG, VMH, KEGG or MetaCyc, so a group may be only a fragment of its pathway.
The model names genes by KEGG entries, such as dol:Dole_2976. These are probably homologs, not this organism's own genes.

reaction | equation | compartment | EC | gene rule | PMID
rxn00510_c: N6-(L-1,3-Dicarboxypropyl)-L-Lysine:Nad+ Oxidoreductase (L-Lysine-Forming) | Saccharopine + H2O + NAD <-> L-Lysine + NADH + 2-Oxoglutarate + H+ | cytosol | 1.5.1.7 | dol:Dole_2976 | -
rxn24414_c: Ll-Dap Aminotransferase | LL-2,6-Diaminopimelate + 2-Oxoglutarate -> tetrahydrodipicolinate + H2O + L-Glutamate + H+ | cytosol | 2.6.1.83 | lil:LA_0776 | -
rxn03087_c: N-Succinyl-L-2,6-Diaminoheptanedioate:2-Oxoglutarate Amino-Transferase | 2-Oxoglutarate + N-Succinyl-L-2,6-diaminopimelate <-> N-Succinyl-L-2-amino-6-oxopimelate + L-Glutamate | cytosol | 2.6.1.17 | lil:LA_2153 | -
rxn27816_c: (S)-2,3,4,5-tetrahydropyridine-2,6-dicarboxylate:NAD(P)+ oxidoreductase | NAD + tetrahydrodipicolinate <-> Dihydrodipicolinate + NADH + H+ | cytosol | 1.3.1.26 | lis:LIL_10927 | -
rxn27815_c: (S)-2,3,4,5-tetrahydropyridine-2,6-dicarboxylate:NAD(P)+ oxidoreductase | NADP + tetrahydrodipicolinate <-> NADPH + H+ + Dihydrodipicolinate | cytosol | 1.3.1.26 | lis:LIL_10927 | -
rxn03030_c: Acetyl-CoA:L-2,3,4,5-tetrahydrodipicolinate N2-acetyltransferase | H2O + Acetyl-CoA + tetrahydrodipicolinate <-> L-2-Acetamido-6-oxopimelate + CoA | cytosol | 2.3.1.89 | dug:HH213_09665 | -
rxn01973_c: N-Succinyl-LL-2,6-diaminoheptanedioate amidohydrolase | N-Succinyl-L-2,6-diaminopimelate + H2O <-> Succinate + LL-2,6-Diaminopimelate | cytosol | 3.5.1.18 | whe:EFA59_08055 | -
rxn27789_c: DAPE | LL-2,6-Diaminopimelate <-> meso-2,6-Diaminopimelate | cytosol | 5.1.1.7 | lic:LIC_10074 | -
rxn27788_c: DAP-decarboxylase | meso-2,6-Diaminopimelate + H+ -> CO2 + L-Lysine | cytosol | 4.1.1.20 | lil:LA_1047 | -
rxn02011_c: Udp-N-Acetylmuramoyl-L-Alanyl-D-Glutamate:(L)-Meso-2,6-Diaminoheptanedioate Gamma-Ligase (Adp-Forming) | ATP + meso-2,6-Diaminopimelate + UDP-N-acetylmuramoyl-L-alanyl-D-glutamate -> UDP-N-acetylmuramoyl-L-alanyl-D-gamma-glutamyl-meso-2-6-diaminopimelate + ADP + Phosphate + H+ | cytosol | 6.3.2.13 | lil:LA_2047 | -
rxn13914_c: UDP-N-acetylmuramoyl-L-alanyl-D-glutamyl-meso-2,6-diaminopimeloyl-D-alanyl-D-alanine synthetase | UDP-N-acetylmuramoyl-L-alanyl-D-gamma-glutamyl-meso-2-6-diaminopimelate + ATP + Ala-Ala <-> UDP-N-acetylmuramoyl-L-alanyl-D-glutamyl-6-carboxy-L-lysyl-D-alanyl- D-alanine + ADP + Phosphate + H+ | cytosol | 6.3.2.10, 6.3.2.15 | lis:LIL_12418 or dsf:UWK_01734 or net:Neut_0908 or slac:SKTS_14590 or hmo:HM1_1592 | -

Genes: dol:Dole_2976, lil:LA_0776, lil:LA_1047, lis:LIL_12418, dsf:UWK_01734, net:Neut_0908, slac:SKTS_14590, hmo:HM1_1592, whe:EFA59_08055, lis:LIL_10927, lil:LA_2047, lil:LA_2153, lic:LIC_10074, dug:HH213_09665